Sulfur metabolism in Escherichia coli KTE2
Subsystem of AGORA2 Escherichia coli KTE2, a genome-scale metabolic model of Escherichia coli KTE2, version 2.01. It holds 13 reactions and 20 genes.

1. S-Alkyl-L-cysteine S-oxide alkyl-sulfenate-lyase
   S-Alkyl-L-cysteine S-oxide ⇌ 2-aminoacrylic acid + Alkyl sulfenate  (cytosol)
   Genes: WP_001513444.1 or WCA_RS01265

2. thiol-containing-reductant:hydroperoxide oxidoreductase
   2 Aryl thiol + Hydroperoxide ⇌ Water + alcohol + Oxidized thiol-containing reductant (R-S-S-R)  (cytosol)
   Genes: WP_001068682.1

3. 2-mercaptoethanesulfonate,acetoacetate:NADP+ oxidoreductase
   Acetoacetate + Coenzyme M + Nicotinamide adenine dinucleotide phosphate ⇌ Carbon dioxide + Nicotinamide adenine dinucleotide phosphate - reduced + 2-(2-Oxopropylthio)ethanesulfonate  (cytosol)
   Genes: WP_000537432.1

4. S-Methyl-3-phospho-1-thio-D-glycerate phosphohydrolase
   Water + S-Methyl-3-phospho-1-thio-D-glycerate ⇌ proton + S-Methyl-1-thio-D-glycerate + hydrogenphosphate  (cytosol)
   Genes: WCA_RS23325 or WP_001031720.1

5. Sulfoacetaldehyde acetyltransferase, EC 2.3.3.15
   hydrogenphosphate + Sulfoacetaldehyde → Acetyl phosphate + proton + Sulfite  (cytosol)
   Genes: WCA_RS15895 or WP_001285890.1

6. sulfite reductase (NADPH2), EC 1.8.1.2
   5 proton + 3 Nicotinamide adenine dinucleotide phosphate - reduced + Sulfite → 3 Water + Hydrogen sulfide + 3 Nicotinamide adenine dinucleotide phosphate  (cytosol)
   Genes: 1169324.3.3768_14.peg or 1169324.3.3769_15.peg

7. Thiosulfate thiol sulfurtransferase
   2 Reduced glutathione + thiosulfate(2-) ⇌ Oxidized glutathione + Hydrogen sulfide + Sulfite  (cytosol)
   Genes: WP_000144587.1

8. Thiosulfate Sulfurtransferase, EC 2.8.1.1
   hydrogen cyanide + thiosulfate(2-) ⇌ proton + Sulfite + thiocyanate  (cytosol)
   Genes: WCA_RS23130

9. Sulfate adenyltransferase, EC 2.7.7.4
   ATP + GTP + Water + sulfate → 5-adenylyl sulfate(2-) + GDP + hydrogenphosphate + Diphosphate  (cytosol)
   Genes: WCA_RS02975 and (WCA_RS02970 or WP_000372392.1)

10. Taurine dioxygenase, EC 1.14.11.17
   2-Oxoglutarate + O2 + Taurine → Aminoacetaldehyde + Carbon dioxide + proton + Sulfite + Succinate  (cytosol)
   Genes: WCA_RS15740

11. FMN-dependent monooxygenase taurine
   Reduced FMN + O2 + Taurine → Aminoacetaldehyde + FMN + Water + proton + Sulfite  (cytosol)
   Genes: WP_000055959.1 or WCA_RS11595

12. AMP,sulfite:thioredoxin-disulfide oxidoreductase(adenosine-5-phosphosulfate-forming), EC 1.8.4.10
   Water + Phosphoadenosine phosphosulfate + Reduced thioredoxin → AMP + 2 proton + hydrogenphosphate + Sulfite + Oxidized thioredoxin  (cytosol)
   Genes: WCA_RS02920 and unknown gene

13. Thioredoxin reductase (EC 1.8.1.9)
   proton + Nicotinamide adenine dinucleotide phosphate - reduced + Oxidized thioredoxin ⇌ Nicotinamide adenine dinucleotide phosphate + Reduced thioredoxin  (cytosol)
   Genes: WCA_RS11835